AGORA2 Klebsiella pneumoniae VAKPC270: Fatty acid synthesis
Organism: Klebsiella pneumoniae VAKPC270
137 reactions and 24 genes.
Reactions are grouped by the subsystem they have in other AGORA2 strains.

reaction | equation | compartment | EC | gene rule | PMID
acyl-CoA dehydrogenase (hexanoyl-CoA) | FAD + Hexanoyl-CoA (n-C6:0CoA) <=> FADH2 + trans-Hex-2-enoyl-CoA | cytoplasm | 1.3.99.3 | HK42_RS23400 or WP_004151338.1 or HK42_RS23390 | -
acyl-CoA dehydrogenase (octanoyl-CoA) | FAD + Octanoyl-CoA (n-C8:0CoA) <=> FADH2 + trans-Oct-2-enoyl-CoA | cytoplasm | 1.3.3.6, 1.3.8.7, 1.3.8.8 | HK42_RS23390 or HK42_RS23400 or WP_004151338.1 | -
3-hydroxyacyl-CoA dehydratase (3-hydroxyoctanoyl-CoA) | (S)-3-Hydroxyoctanoyl-CoA <=> H2O + trans-Oct-2-enoyl-CoA | cytoplasm | 4.2.1.17 | HK42_RS06975 or HK42_RS18695 | -
acyl-CoA dehydrogenase (decanoyl-CoA) | Decanoyl-CoA (n-C10:0CoA) + FAD <=> trans-Dec-2-enoyl-CoA + FADH2 | cytoplasm | 1.3.99.3 | HK42_RS23390 or WP_004151338.1 or HK42_RS23400 | -
3-hydroxyacyl-CoA dehydratase (3-hydroxydecanoyl-CoA) | (S)-3-Hydroxydecanoyl-CoA <=> trans-Dec-2-enoyl-CoA + H2O | cytoplasm | 4.2.1.17 | HK42_RS18695 or HK42_RS06975 | -
acyl-CoA dehydrogenase (dodecanoyl-CoA) | Dodecanoyl-CoA (n-C12:0CoA) + FAD <=> trans-Dodec-2-enoyl-CoA + FADH2 | cytoplasm | 1.3.3.6, 1.3.8.7, 1.3.8.8 | HK42_RS23400 or WP_004151338.1 or HK42_RS23390 | -
3-hydroxyacyl-CoA dehydratase (3-hydroxydodecanoyl-CoA) | (S)-3-Hydroxydodecanoyl-CoA <=> trans-Dodec-2-enoyl-CoA + H2O | cytoplasm | 4.2.1.17 | HK42_RS06975 or HK42_RS18695 | -
10-methyl-trans-undec-2-enoyl-ACPNAD+ oxidoreductase (A-specific) | 10-methyl-trans-undec-2-enoyl-ACP + H+ + NADH => 10-methyl-undecanoyl-ACP + NAD+ | cytoplasm | 1.3.1.9 | HK42_RS11330 | -
10-methyl-undecanoyl-ACPmalonyl-[acyl-carrier-protein] C-acyltransferase (decarboxylating) | 10-methyl-undecanoyl-ACP + H+ + Malonyl-[acyl-carrier protein] => 12-methyl-3-oxo-tridecanoyl-ACP + acyl carrier protein + CO2 | cytoplasm | 2.3.1.41 | HK42_RS03805 and (HK42_RS03785 or HK42_RS21360) | -
12-methyl-3-oxo-tridecanoyl-ACPNADP+ oxidoreductase | 12-methyl-3-oxo-tridecanoyl-ACP + H+ + NADPH <=> 12-methyl-3-hydroxy-tridecanoyl-ACP + NADP+ | cytoplasm | 1.1.1.100 | HK42_RS24590 or HK42_RS00700 or HK42_RS08370 or HK42_RS12630 or HK42_RS03795 | -
Fatty-acyl-ACP synthase (n-C14:0ACP), reversed | acyl carrier protein + CO2 + H2O + Myristoyl-ACP (n-C14:0ACP) + 2 NADP+ => Dodecanoyl-ACP (n-C12:0ACP) + 3 H+ + Malonyl-[acyl-carrier protein] + 2 NADPH | cytoplasm | - | - | -
3-oxoacyl-[acyl-carrier-protein] synthase (n-C14:0) | Dodecanoyl-ACP (n-C12:0ACP) + H+ + Malonyl-[acyl-carrier protein] => 3-Oxotetradecanoyl-[acyl-carrier protein] + acyl carrier protein + CO2 | cytoplasm | 2.3.1.41 | (HK42_RS03805 and (HK42_RS03785 or HK42_RS21360)) or HK42_RS18740 | -
3-oxoacyl-[acyl-carrier-protein] reductase (n-C14:0) | 3-Oxotetradecanoyl-[acyl-carrier protein] + H+ + NADPH <=> (R)-3-Hydroxytetradecanoyl-[acyl-carrier protein] + NADP+ | cytoplasm | 1.1.1.100 | HK42_RS03795 or HK42_RS08370 or HK42_RS12630 or HK42_RS24590 or HK42_RS00700 | -
3-hydroxyacyl-[acyl-carrier-protein] dehydratase (n-C14:0) | (R)-3-Hydroxytetradecanoyl-[acyl-carrier protein] => H2O + trans-Tetradec-2-enoyl-[acyl-carrier protein] | cytoplasm | 4.2.1.59 | - | -
enoyl-[acyl-carrier-protein] reductase (NADH) (n-C14:0) | H+ + NADH + trans-Tetradec-2-enoyl-[acyl-carrier protein] => Myristoyl-ACP (n-C14:0ACP) + NAD+ | cytoplasm | 1.3.1.9 | HK42_RS11330 | -
3-oxoacyl-[acyl-carrier-protein] synthase (n-C16:0) | H+ + Malonyl-[acyl-carrier protein] + Myristoyl-ACP (n-C14:0ACP) => 3-Oxohexadecanoyl-[acyl-carrier protein] + acyl carrier protein + CO2 | cytoplasm | 2.3.1.41 | ((HK42_RS21360 or HK42_RS03785) and HK42_RS03805) or HK42_RS18740 | -
3-oxoacyl-[acyl-carrier-protein] reductase (n-C16:0) | 3-Oxohexadecanoyl-[acyl-carrier protein] + H+ + NADPH <=> R-3-hydroxypalmitoyl-[acyl-carrier protein] + NADP+ | cytoplasm | 1.1.1.100 | HK42_RS03795 or HK42_RS12630 or HK42_RS08370 or HK42_RS00700 or HK42_RS24590 | -
3-oxoacyl-[acyl-carrier-protein] synthase (n-C10:0) | H+ + Malonyl-[acyl-carrier protein] + Octanoyl-ACP (n-C8:0ACP) => 3-Oxodecanoyl-[acyl-carrier protein] + acyl carrier protein + CO2 | cytoplasm | 2.3.1.41 | ((HK42_RS21360 or HK42_RS03785) and HK42_RS03805) or HK42_RS18740 | -
3-oxoacyl-[acyl-carrier-protein] reductase (n-C10:0) | 3-Oxodecanoyl-[acyl-carrier protein] + H+ + NADPH <=> (R)-3-Hydroxydecanoyl-[acyl-carrier protein] + NADP+ | cytoplasm | 1.1.1.100 | HK42_RS03795 or HK42_RS12630 or HK42_RS08370 or HK42_RS00700 or HK42_RS24590 | -
3-hydroxyacyl-[acyl-carrier-protein] dehydratase (n-C10:0) | (R)-3-Hydroxydecanoyl-[acyl-carrier protein] => H2O + trans-Dec-2-enoyl-[acyl-carrier protein] | cytoplasm | 4.2.1.59 | - | -
enoyl-[acyl-carrier-protein] reductase (NADH) (n-C10:0) | H+ + NADH + trans-Dec-2-enoyl-[acyl-carrier protein] => Decanoyl-ACP (n-C10:0ACP) + NAD+ | cytoplasm | 1.3.1.9 | HK42_RS11330 | -
3-oxoacyl-[acyl-carrier-protein] synthase (n-C12:0) | Decanoyl-ACP (n-C10:0ACP) + H+ + Malonyl-[acyl-carrier protein] => 3-Oxododecanoyl-[acyl-carrier protein] + acyl carrier protein + CO2 | cytoplasm | 2.3.1.41 | (HK42_RS03805 and (HK42_RS03785 or HK42_RS21360)) or HK42_RS18740 | -
3-oxoacyl-[acyl-carrier-protein] reductase (n-C12:0) | 3-Oxododecanoyl-[acyl-carrier protein] + H+ + NADPH <=> (R)-3-Hydroxydodecanoyl-[acyl-carrier protein] + NADP+ | cytoplasm | 1.1.1.100 | HK42_RS12630 or HK42_RS08370 or HK42_RS00700 or HK42_RS24590 or HK42_RS03795 | -
3-hydroxyacyl-[acyl-carrier-protein] dehydratase (n-C12:0) | (R)-3-Hydroxydodecanoyl-[acyl-carrier protein] => H2O + trans-Dodec-2-enoyl-[acyl-carrier protein] | cytoplasm | 4.2.1.59 | - | -
enoyl-[acyl-carrier-protein] reductase (NADH) (n-C12:0) | H+ + NADH + trans-Dodec-2-enoyl-[acyl-carrier protein] => Dodecanoyl-ACP (n-C12:0ACP) + NAD+ | cytoplasm | 1.3.1.9 | HK42_RS11330 | -
10-methyl-dodecanoyl-ACPmalonyl-[acyl-carrier-protein] C-acyltransferase (decarboxylating) | 10-methyl-dodecanoyl-ACP + H+ + Malonyl-[acyl-carrier protein] => 12-methyl-3-oxo-tetra-decanoyl-ACP + acyl carrier protein + CO2 | cytoplasm | 2.3.1.41 | HK42_RS03805 and (HK42_RS03785 or HK42_RS21360) | -
12-methyl-3-oxo-tetra-decanoyl-ACPNADP+ oxidoreductase | 12-methyl-3-oxo-tetra-decanoyl-ACP + H+ + NADPH <=> 12-methyl-3-hydroxy-tetra-decanoyl-ACP + NADP+ | cytoplasm | 1.1.1.100 | HK42_RS24590 or HK42_RS00700 or HK42_RS08370 or HK42_RS12630 or HK42_RS03795 | -
12-methyl-3-hydroxy-tetra-decanoyl-ACP hydro-lyase | 12-methyl-3-hydroxy-tetra-decanoyl-ACP => 12-methyl-trans-tetra-dec-2-enoyl-ACP + H2O | cytoplasm | 4.2.1.59 | - | -
12-methyl-trans-tetra-dec-2-enoyl-ACPNAD+ oxidoreductase (A-specific) | 12-methyl-trans-tetra-dec-2-enoyl-ACP + H+ + NADH => 12-methyl-tetra-decanoyl-ACP + NAD+ | cytoplasm | 1.3.1.9 | HK42_RS11330 | -
12-methyl-tetra-decanoyl-ACPmalonyl-[acyl-carrier-protein] C-acyltransferase (decarboxylating) | 12-methyl-tetra-decanoyl-ACP + H+ + Malonyl-[acyl-carrier protein] => 14-methyl-3-oxo-hexa-decanoyl-ACP + acyl carrier protein + CO2 | cytoplasm | 2.3.1.41 | (HK42_RS03785 or HK42_RS21360) and HK42_RS03805 | -
14-methyl-3-oxo-hexa-decanoyl-ACPNADP+ oxidoreductase | 14-methyl-3-oxo-hexa-decanoyl-ACP + H+ + NADPH <=> 14-methyl-3-hydroxy-hexa-decanoyl-ACP + NADP+ | cytoplasm | 1.1.1.100 | HK42_RS03795 or HK42_RS24590 or HK42_RS00700 or HK42_RS08370 or HK42_RS12630 | -
14-methyl-3-hydroxy-hexa-decanoyl-ACP hydro-lyase | 14-methyl-3-hydroxy-hexa-decanoyl-ACP => 14-methyl-trans-hexa-dec-2-enoyl-ACP + H2O | cytoplasm | 4.2.1.59 | - | -
14-methyl-trans-hexa-dec-2-enoyl-ACPNAD+ oxidoreductase (A-specific) | 14-methyl-trans-hexa-dec-2-enoyl-ACP + H+ + NADH => 14-methyl-hexa-decanoyl-ACP + NAD+ | cytoplasm | 1.3.1.9 | HK42_RS11330 | -
11-methyl-dodecanoyl-ACPmalonyl-[acyl-carrier-protein] C-acyltransferase (decarboxylating) | 11-methyl-dodecanoyl-ACP + H+ + Malonyl-[acyl-carrier protein] => 13-methyl-3-oxo-tetra-decanoyl-ACP + acyl carrier protein + CO2 | cytoplasm | 2.3.1.41 | (HK42_RS03785 or HK42_RS21360) and HK42_RS03805 | -
13-methyl-3-oxo-tetra-decanoyl-ACPNADP+ oxidoreductase | 13-methyl-3-oxo-tetra-decanoyl-ACP + H+ + NADPH <=> 13-methyl-3-hydroxy-tetra-decanoyl-ACP + NADP+ | cytoplasm | 1.1.1.100 | HK42_RS12630 or HK42_RS08370 or HK42_RS00700 or HK42_RS24590 or HK42_RS03795 | -
13-methyl-3-hydroxy-tetra-decanoyl-ACP hydro-lyase | 13-methyl-3-hydroxy-tetra-decanoyl-ACP => 13-methyl-trans-tetra-dec-2-enoyl-ACP + H2O | cytoplasm | 4.2.1.59 | - | -
13-methyl-trans-tetra-dec-2-enoyl-ACPNAD+ oxidoreductase (A-specific) | 13-methyl-trans-tetra-dec-2-enoyl-ACP + H+ + NADH => 13-methyl-tetra-decanoyl-ACP + NAD+ | cytoplasm | 1.3.1.9 | HK42_RS11330 | -
13-methyl-tetra-decanoyl-ACPmalonyl-[acyl-carrier-protein] C-acyltransferase (decarboxylating) | 13-methyl-tetra-decanoyl-ACP + H+ + Malonyl-[acyl-carrier protein] => 15-methyl-3-oxo-hexa-decanoyl-ACP + acyl carrier protein + CO2 | cytoplasm | 2.3.1.41 | (HK42_RS03785 or HK42_RS21360) and HK42_RS03805 | -
15-methyl-3-oxo-hexa-decanoyl-ACPNADP+ oxidoreductase | 15-methyl-3-oxo-hexa-decanoyl-ACP + H+ + NADPH <=> 15-methyl-3-hydroxy-hexa-decanoyl-ACP + NADP+ | cytoplasm | 1.1.1.100 | HK42_RS08370 or HK42_RS12630 or HK42_RS24590 or HK42_RS00700 or HK42_RS03795 | -
15-methyl-3-hydroxy-hexa-decanoyl-ACP hydro-lyase | 15-methyl-3-hydroxy-hexa-decanoyl-ACP => 15-methyl-trans-hexa-dec-2-enoyl-ACP + H2O | cytoplasm | 4.2.1.59 | - | -
15-methyl-trans-hexa-dec-2-enoyl-ACPNAD+ oxidoreductase (A-specific) | 15-methyl-trans-hexa-dec-2-enoyl-ACP + H+ + NADH => 15-methyl-hexa-decanoyl-ACP + NAD+ | cytoplasm | 1.3.1.9 | HK42_RS11330 | -
12-methyl-tridecanoyl-ACPmalonyl-[acyl-carrier-protein] C-acyltransferase (decarboxylating) | 12-methyl-tridecanoyl-ACP + H+ + Malonyl-[acyl-carrier protein] => 14-methyl-3-oxo-pentadecanoyl-ACP + acyl carrier protein + CO2 | cytoplasm | 2.3.1.41 | (HK42_RS03785 or HK42_RS21360) and HK42_RS03805 | -
14-methyl-3-oxo-pentadecanoyl-ACPNADP+ oxidoreductase | 14-methyl-3-oxo-pentadecanoyl-ACP + H+ + NADPH <=> 14-methyl-3-hydroxy-pentadecanoyl-ACP + NADP+ | cytoplasm | 1.1.1.100 | HK42_RS03795 or HK42_RS24590 or HK42_RS00700 or HK42_RS08370 or HK42_RS12630 | -
3-oxoacyl-[acyl-carrier-protein] synthase (n-C18:0) | H+ + Malonyl-[acyl-carrier protein] + Palmitoyl-ACP (n-C16:0ACP) => 3-Oxooctadecanoyl-[acyl-carrier protein] + acyl carrier protein + CO2 | cytoplasm | 2.3.1.41 | HK42_RS03805 and (HK42_RS03785 or HK42_RS21360) | -
3-oxoacyl-[acyl-carrier-protein] reductase (n-C18:0) | 3-Oxooctadecanoyl-[acyl-carrier protein] + H+ + NADPH <=> (R)-3-Hydroxyoctadecanoyl-[acyl-carrier protein] + NADP+ | cytoplasm | 1.1.1.100 | HK42_RS03795 or HK42_RS12630 or HK42_RS08370 or HK42_RS00700 or HK42_RS24590 | -
3-hydroxyacyl-[acyl-carrier-protein] dehydratase (n-C18:0) | (R)-3-Hydroxyoctadecanoyl-[acyl-carrier protein] => H2O + trans-octadec-2-enoyl-[acyl-carrier protein] | cytoplasm | 4.2.1.59 | - | -
enoyl-[acyl-carrier-protein] reductase (NADH) (n-C18:0) | H+ + NADH + trans-octadec-2-enoyl-[acyl-carrier protein] => NAD+ + Octadecanoyl-ACP (n-C18:0ACP) | cytoplasm | 1.3.1.9 | HK42_RS11330 | -
2-methylpropionyl-ACPmalonyl-[acyl-carrier-protein] C-acyltransferase (decarboxylating) | 2-methylpropionyl-ACP,isobutyryl-ACP + H+ + Malonyl-[acyl-carrier protein] => 4-methyl-3-oxo-pentanoyl-ACP + acyl carrier protein + CO2 | cytoplasm | 2.3.1.41 | HK42_RS03805 and (HK42_RS21360 or HK42_RS03785) | -
4-methyl-3-oxo-pentanoyl-ACPNADP+ oxidoreductase | 4-methyl-3-oxo-pentanoyl-ACP + H+ + NADPH <=> 4-methyl-3-hydroxy-pentanoyl-ACP + NADP+ | cytoplasm | 1.1.1.100 | HK42_RS03795 or HK42_RS12630 or HK42_RS08370 or HK42_RS00700 or HK42_RS24590 | -
3-methylbutanoyl-ACPmalonyl-[acyl-carrier-protein] C-acyltransferase (decarboxylating) | 3-methylbutanoyl-ACP,isovaleryl-ACP + H+ + Malonyl-[acyl-carrier protein] => 5-methyl-3-oxo-hexanoyl-ACP + acyl carrier protein + CO2 | cytoplasm | 2.3.1.41 | (HK42_RS03785 or HK42_RS21360) and HK42_RS03805 | -
5-methyl-3-oxo-hexanoyl-ACPNADP+ oxidoreductase | 5-methyl-3-oxo-hexanoyl-ACP + H+ + NADPH <=> 5-methyl-3-hydroxy-hexanoyl-ACP + NADP+ | cytoplasm | 1.1.1.100 | HK42_RS08370 or HK42_RS12630 or HK42_RS24590 or HK42_RS00700 or HK42_RS03795 | -
5-methyl-3-hydroxy-hexanoyl-ACP hydro-lyase | 5-methyl-3-hydroxy-hexanoyl-ACP => 5-methyl-trans-hex-2-enoyl-ACP + H2O | cytoplasm | 4.2.1.59 | - | -
5-methyl-trans-hex-2-enoyl-ACPNAD+ oxidoreductase (A-specific) | 5-methyl-trans-hex-2-enoyl-ACP + H+ + NADH => 5-methyl-hexanoyl-ACP + NAD+ | cytoplasm | 1.3.1.9 | HK42_RS11330 | -
5-methyl-hexanoyl-ACPmalonyl-[acyl-carrier-protein] C-acyltransferase (decarboxylating) | 5-methyl-hexanoyl-ACP + H+ + Malonyl-[acyl-carrier protein] => 7-methyl-3-oxo-octanoyl-ACP + acyl carrier protein + CO2 | cytoplasm | 2.3.1.41 | HK42_RS03805 and (HK42_RS21360 or HK42_RS03785) | -
7-methyl-3-oxo-octanoyl-ACPNADP+ oxidoreductase | 7-methyl-3-oxo-octanoyl-ACP + H+ + NADPH <=> 7-methyl-3-hydroxy-octanoyl-ACP + NADP+ | cytoplasm | 1.1.1.100 | HK42_RS03795 or HK42_RS08370 or HK42_RS12630 or HK42_RS24590 or HK42_RS00700 | -
7-methyl-3-hydroxy-octanoyl-ACP hydro-lyase | 7-methyl-3-hydroxy-octanoyl-ACP => 7-methyl-trans-oct-2-enoyl-ACP + H2O | cytoplasm | 4.2.1.59 | - | -
7-methyl-trans-oct-2-enoyl-ACPNAD+ oxidoreductase (A-specific) | 7-methyl-trans-oct-2-enoyl-ACP + H+ + NADH => 7-methyl-octanoyl-ACP + NAD+ | cytoplasm | 1.3.1.9 | HK42_RS11330 | -
7-methyl-octanoyl-ACPmalonyl-[acyl-carrier-protein] C-acyltransferase (decarboxylating) | 7-methyl-octanoyl-ACP + H+ + Malonyl-[acyl-carrier protein] => 9-methyl-3-oxo-decanoyl-ACP + acyl carrier protein + CO2 | cytoplasm | 2.3.1.41 | (HK42_RS03785 or HK42_RS21360) and HK42_RS03805 | -
9-methyl-3-oxo-decanoyl-ACPNADP+ oxidoreductase | 9-methyl-3-oxo-decanoyl-ACP + H+ + NADPH <=> 9-methyl-3-hydroxy-decanoyl-ACP + NADP+ | cytoplasm | 1.1.1.100 | HK42_RS03795 or HK42_RS08370 or HK42_RS12630 or HK42_RS24590 or HK42_RS00700 | -
9-methyl-3-hydroxy-decanoyl-ACP hydro-lyase | 9-methyl-3-hydroxy-decanoyl-ACP => 9-methyl-trans-dec-2-enoyl-ACP + H2O | cytoplasm | 4.2.1.59 | - | -
9-methyl-trans-dec-2-enoyl-ACPNAD+ oxidoreductase (A-specific) | 9-methyl-trans-dec-2-enoyl-ACP + H+ + NADH => 9-methyl-decanoyl-ACP + NAD+ | cytoplasm | 1.3.1.9 | HK42_RS11330 | -
9-methyl-decanoyl-ACPmalonyl-[acyl-carrier-protein] C-acyltransferase (decarboxylating) | 9-methyl-decanoyl-ACP + H+ + Malonyl-[acyl-carrier protein] => 11-methyl-3-oxo-dodecanoyl-ACP + acyl carrier protein + CO2 | cytoplasm | 2.3.1.41 | HK42_RS03805 and (HK42_RS03785 or HK42_RS21360) | -
11-methyl-3-oxo-dodecanoyl-ACPNADP+ oxidoreductase | 11-methyl-3-oxo-dodecanoyl-ACP + H+ + NADPH <=> 11-methyl-3-hydroxy-dodecanoyl-ACP + NADP+ | cytoplasm | 1.1.1.100 | HK42_RS03795 or HK42_RS12630 or HK42_RS08370 or HK42_RS00700 or HK42_RS24590 | -
11-methyl-3-hydroxy-dodecanoyl-ACP hydro-lyase | 11-methyl-3-hydroxy-dodecanoyl-ACP => 11-methyl-trans-dodec-2-enoyl-ACP + H2O | cytoplasm | 4.2.1.59 | - | -
11-methyl-trans-dodec-2-enoyl-ACPNAD+ oxidoreductase (A-specific) | 11-methyl-trans-dodec-2-enoyl-ACP + H+ + NADH => 11-methyl-dodecanoyl-ACP + NAD+ | cytoplasm | 1.3.1.9 | HK42_RS11330 | -
4-methyl-3-oxo-hexanoyl-ACPmalonyl-[acyl-carrier-protein] C-acyltransferase (decarboxylating) | 2-methylbutanoyl-ACP,2-methylbutyryl-ACP + H+ + Malonyl-[acyl-carrier protein] => 4-methyl-3-oxo-hexanoyl-ACP + acyl carrier protein + CO2 | cytoplasm | 2.3.1.41 | HK42_RS03805 and (HK42_RS03785 or HK42_RS21360) | -
4-methyl-3-oxo-hexanoyl-ACPNADP+ oxidoreductase | 4-methyl-3-oxo-hexanoyl-ACP + H+ + NADPH <=> 4-methyl-3-hydroxy-hexanoyl-ACP + NADP+ | cytoplasm | 1.1.1.100 | HK42_RS03795 or HK42_RS08370 or HK42_RS12630 or HK42_RS24590 or HK42_RS00700 | -
4-methyl-3-hydroxy-hexanoyl-ACP hydro-lyase | 4-methyl-3-hydroxy-hexanoyl-ACP => 4-methyl-trans-hex-2-enoyl-ACP + H2O | cytoplasm | 4.2.1.59 | - | -
4-methyl-trans-hex-2-enoyl-ACPNAD+ oxidoreductase (A-specific) | 4-methyl-trans-hex-2-enoyl-ACP + H+ + NADH => 4-methyl-hexanoyl-ACP + NAD+ | cytoplasm | 1.3.1.9 | HK42_RS11330 | -
4-methyl-hexanoyl-ACPmalonyl-[acyl-carrier-protein] C-acyltransferase (decarboxylating) | 4-methyl-hexanoyl-ACP + H+ + Malonyl-[acyl-carrier protein] => 6-methyl-3-oxo-octanoyl-ACP + acyl carrier protein + CO2 | cytoplasm | 2.3.1.41 | HK42_RS03805 and (HK42_RS03785 or HK42_RS21360) | -
6-methyl-3-oxo-octanoyl-ACPNADP+ oxidoreductase | 6-methyl-3-oxo-octanoyl-ACP + H+ + NADPH <=> 6-methyl-3-hydroxy-octanoyl-ACP + NADP+ | cytoplasm | 1.1.1.100 | HK42_RS03795 or HK42_RS00700 or HK42_RS24590 or HK42_RS12630 or HK42_RS08370 | -
6-methyl-3-hydroxy-octanoyl-ACP hydro-lyase | 6-methyl-3-hydroxy-octanoyl-ACP => 6-methyl-trans-oct-2-enoyl-ACP + H2O | cytoplasm | 4.2.1.59 | - | -
6-methyl-trans-oct-2-enoyl-ACPNAD+ oxidoreductase (A-specific) | 6-methyl-trans-oct-2-enoyl-ACP + H+ + NADH => 6-methyl-octanoyl-ACP + NAD+ | cytoplasm | 1.3.1.9 | HK42_RS11330 | -
6-methyl-octanoyl-ACPmalonyl-[acyl-carrier-protein] C-acyltransferase (decarboxylating) | 6-methyl-octanoyl-ACP + H+ + Malonyl-[acyl-carrier protein] => 8-methyl-3-oxo-decanoyl-ACP + acyl carrier protein + CO2 | cytoplasm | 2.3.1.41 | (HK42_RS03785 or HK42_RS21360) and HK42_RS03805 | -
8-methyl-3-oxo-decanoyl-ACPNADP+ oxidoreductase | 8-methyl-3-oxo-decanoyl-ACP + H+ + NADPH <=> 8-methyl-3-hydroxy-decanoyl-ACP + NADP+ | cytoplasm | 1.1.1.100 | HK42_RS12630 or HK42_RS08370 or HK42_RS00700 or HK42_RS24590 or HK42_RS03795 | -
8-methyl-3-hydroxy-decanoyl-ACP hydro-lyase | 8-methyl-3-hydroxy-decanoyl-ACP => 8-methyl-trans-dec-2-enoyl-ACP + H2O | cytoplasm | 4.2.1.59 | - | -
8-methyl-trans-dec-2-enoyl-ACPNAD+ oxidoreductase (A-specific) | 8-methyl-trans-dec-2-enoyl-ACP + H+ + NADH => 8-methyl-decanoyl-ACP + NAD+ | cytoplasm | 1.3.1.9 | HK42_RS11330 | -
8-methyl-decanoyl-ACPmalonyl-[acyl-carrier-protein] C-acyltransferase (decarboxylating) | 8-methyl-decanoyl-ACP + H+ + Malonyl-[acyl-carrier protein] => 10-methyl-3-oxo-dodecanoyl-ACP + acyl carrier protein + CO2 | cytoplasm | 2.3.1.41 | HK42_RS03805 and (HK42_RS21360 or HK42_RS03785) | -
10-methyl-3-oxo-dodecanoyl-ACPNADP+ oxidoreductase | 10-methyl-3-oxo-dodecanoyl-ACP + H+ + NADPH <=> 10-methyl-3-hydroxy-dodecanoyl-ACP + NADP+ | cytoplasm | 1.1.1.100 | HK42_RS12630 or HK42_RS08370 or HK42_RS00700 or HK42_RS24590 or HK42_RS03795 | -
10-methyl-3-hydroxy-dodecanoyl-ACP hydro-lyase | 10-methyl-3-hydroxy-dodecanoyl-ACP => 10-methyl-trans-dodec-2-enoyl-ACP + H2O | cytoplasm | 4.2.1.59 | - | -
10-methyl-trans-dodec-2-enoyl-ACPNAD+ oxidoreductase (A-specific) | 10-methyl-trans-dodec-2-enoyl-ACP + H+ + NADH => 10-methyl-dodecanoyl-ACP + NAD+ | cytoplasm | 1.3.1.9 | HK42_RS11330 | -
4-methyl-pentanoyl-ACPmalonyl-[acyl-carrier-protein] C-acyltransferase (decarboxylating) | 4-methyl-pentanoyl-ACP + H+ + Malonyl-[acyl-carrier protein] => 6-methyl-3-oxo-heptanoyl-ACP + acyl carrier protein + CO2 | cytoplasm | 2.3.1.41 | (HK42_RS21360 or HK42_RS03785) and HK42_RS03805 | -
6-methyl-3-oxo-heptanoyl-ACPNADP+ oxidoreductase | 6-methyl-3-oxo-heptanoyl-ACP + H+ + NADPH <=> 6-methyl-3-hydroxy-heptanoyl-ACP + NADP+ | cytoplasm | 1.1.1.100 | HK42_RS03795 or HK42_RS12630 or HK42_RS08370 or HK42_RS00700 or HK42_RS24590 | -
3-oxoacyl-[acyl-carrier-protein] synthase (n-C6:0) | Butyryl-ACP (n-C4:0ACP) + H+ + Malonyl-[acyl-carrier protein] => 3-Oxohexanoyl-[acyl-carrier protein] + acyl carrier protein + CO2 | cytoplasm | 2.3.1.41 | ((HK42_RS03785 or HK42_RS21360) and HK42_RS03805) or HK42_RS18740 | -
3-oxoacyl-[acyl-carrier-protein] reductase (n-C6:0) | 3-Oxohexanoyl-[acyl-carrier protein] + H+ + NADPH <=> (R)-3-Hydroxyhexanoyl-[acyl-carrier protein] + NADP+ | cytoplasm | 1.1.1.100 | HK42_RS03795 or HK42_RS12630 or HK42_RS08370 or HK42_RS00700 or HK42_RS24590 | -
3-hydroxyacyl-[acyl-carrier-protein] dehydratase (n-C6:0) | (R)-3-Hydroxyhexanoyl-[acyl-carrier protein] => H2O + trans-Hex-2-enoyl-[acyl-carrier protein] | cytoplasm | 4.2.1.59 | - | -
enoyl-[acyl-carrier-protein] reductase (NADH) (n-C6:0) | H+ + NADH + trans-Hex-2-enoyl-[acyl-carrier protein] => Hexanoyl-ACP (n-C6:0ACP) + NAD+ | cytoplasm | 1.3.1.9 | HK42_RS11330 | -
3-oxoacyl-[acyl-carrier-protein] synthase (n-C8:0) | H+ + Hexanoyl-ACP (n-C6:0ACP) + Malonyl-[acyl-carrier protein] => 3-Oxooctanoyl-[acyl-carrier protein] + acyl carrier protein + CO2 | cytoplasm | 2.3.1.41 | (HK42_RS03805 and (HK42_RS03785 or HK42_RS21360)) or HK42_RS18740 | -
3-oxoacyl-[acyl-carrier-protein] reductase (n-C8:0) | 3-Oxooctanoyl-[acyl-carrier protein] + H+ + NADPH <=> (R)-3-Hydroxyoctanoyl-[acyl-carrier protein] + NADP+ | cytoplasm | 1.1.1.100 | HK42_RS03795 or HK42_RS08370 or HK42_RS12630 or HK42_RS24590 or HK42_RS00700 | -
3-hydroxyacyl-[acyl-carrier-protein] dehydratase (n-C8:0) | (R)-3-Hydroxyoctanoyl-[acyl-carrier protein] => H2O + trans-Oct-2-enoyl-[acyl-carrier protein] | cytoplasm | 4.2.1.59 | - | -
enoyl-[acyl-carrier-protein] reductase (NADH) (n-C8:0) | H+ + NADH + trans-Oct-2-enoyl-[acyl-carrier protein] => NAD+ + Octanoyl-ACP (n-C8:0ACP) | cytoplasm | 1.3.1.9 | HK42_RS11330 | -
6-methyl-heptanoyl-ACPmalonyl-[acyl-carrier-protein] C-acyltransferase (decarboxylating) | 6-methyl-heptanoyl-ACP + H+ + Malonyl-[acyl-carrier protein] => 8-methyl-3-oxo-nonanoyl-ACP + acyl carrier protein + CO2 | cytoplasm | 2.3.1.41 | HK42_RS03805 and (HK42_RS21360 or HK42_RS03785) | -
8-methyl-3-oxo-nonanoyl-ACPNADP+ oxidoreductase | 8-methyl-3-oxo-nonanoyl-ACP + H+ + NADPH <=> 8-methyl-3-hydroxy-nonanoyl-ACP + NADP+ | cytoplasm | 1.1.1.100 | HK42_RS03795 or HK42_RS08370 or HK42_RS12630 or HK42_RS24590 or HK42_RS00700 | -
8-methyl-nonanoyl-ACPmalonyl-[acyl-carrier-protein] C-acyltransferase (decarboxylating) | 8-methyl-nonanoyl-ACP + H+ + Malonyl-[acyl-carrier protein] => 10-methyl-3-oxo-undecanoyl-ACP + acyl carrier protein + CO2 | cytoplasm | 2.3.1.41 | (HK42_RS21360 or HK42_RS03785) and HK42_RS03805 | -
10-methyl-3-oxo-undecanoyl-ACPNADP+ oxidoreductase | 10-methyl-3-oxo-undecanoyl-ACP + H+ + NADPH <=> 10-methyl-3-hydroxy-undecanoyl-ACP + NADP+ | cytoplasm | 1.1.1.100 | HK42_RS03795 or HK42_RS24590 or HK42_RS00700 or HK42_RS08370 or HK42_RS12630 | -
beta-ketoacyl-ACP synthase | Acetyl-ACP + H+ + Malonyl-[acyl-carrier protein] => acyl carrier protein + Acetoacetyl-ACP + CO2 | cytoplasm | 2.3.1.41 | (HK42_RS03805 and (HK42_RS03785 or HK42_RS21360)) or HK42_RS18740 | -
3-oxoacyl-[acyl-carrier-protein] reductase (n-C4:0) | Acetoacetyl-ACP + H+ + NADPH <=> (3R)-3-Hydroxyacyl-[acyl-carrier protein] + NADP+ | cytoplasm | 1.1.1.100 | HK42_RS08370 or HK42_RS12630 or HK42_RS24590 or HK42_RS00700 or HK42_RS03795 | -
3-hydroxyacyl-[acyl-carrier-protein] dehydratase (n-C4:0) | (3R)-3-Hydroxyacyl-[acyl-carrier protein] => But-2-enoyl-[acyl-carrier protein] + H2O | cytoplasm | 4.2.1.59 | - | -
enoyl-[acyl-carrier-protein] reductase (NADH) (n-C4:0) | But-2-enoyl-[acyl-carrier protein] + H+ + NADH => Butyryl-ACP (n-C4:0ACP) + NAD+ | cytoplasm | 1.3.1.9 | HK42_RS11330 | -
12-methyl-trans-tridec-2-enoyl-ACPNAD+ oxidoreductase (A-specific) | 12-methyl-trans-tridec-2-enoyl-ACP + H+ + NADH => 12-methyl-tridecanoyl-ACP + NAD+ | cytoplasm | 1.3.1.9 | HK42_RS11330 | -
14-methyl-trans-pentadec-2-enoyl-ACPNAD+ oxidoreductase (A-specific) | 14-methyl-trans-pentadec-2-enoyl-ACP + H+ + NADH => 14-methyl-pentadecanoyl-ACP + NAD+ | cytoplasm | 1.3.1.9 | HK42_RS11330 | -
enoyl-[acyl-carrier-protein] reductase (NADH) (n-C16:0) | H+ + NADH + trans-Hexadec-2-enoyl-[acyl-carrier protein] => NAD+ + Palmitoyl-ACP (n-C16:0ACP) | cytoplasm | 1.3.1.9 | HK42_RS11330 | -
4-methyl-trans-pent-2-enoyl-ACPNAD+ oxidoreductase (A-specific) | 4-methyl-trans-pent-2-enoyl-ACP + H+ + NADH => 4-methyl-pentanoyl-ACP + NAD+ | cytoplasm | 1.3.1.9 | HK42_RS11330 | -
6-methyl-trans-hept-2-enoyl-ACPNAD+ oxidoreductase (A-specific) | 6-methyl-trans-hept-2-enoyl-ACP + H+ + NADH => 6-methyl-heptanoyl-ACP + NAD+ | cytoplasm | 1.3.1.9 | HK42_RS11330 | -
8-methyl-trans-non-2-enoyl-ACPNAD+ oxidoreductase (A-specific) | 8-methyl-trans-non-2-enoyl-ACP + H+ + NADH => 8-methyl-nonanoyl-ACP + NAD+ | cytoplasm | 1.3.1.9 | HK42_RS11330 | -
3-hydroxyacyl-CoA dehydratase (3-hydroxyisobutyryl-CoA) | 2-Methylprop-2-enoyl-CoA + H2O => (S)-3-Hydroxyisobutyryl-CoA | cytoplasm | 4.2.1.17 | HK42_RS06975 or HK42_RS18695 | -
2-Methylprop-2-enoyl-CoA (2-Methylbut-2-enoyl-CoA) | 2-methylcrotonoyl-CoA(4-) + H2O <=> (2S,3S)-3-hydroxy-2-methylbutanoyl-CoA(4-) | cytoplasm | 4.2.1.17 | HK42_RS06975 or HK42_RS18695 | -
3-hydroxyacyl-CoA dehydrogenase (2-Methylacetoacetyl-CoA) | (2S,3S)-3-hydroxy-2-methylbutanoyl-CoA(4-) + NAD+ <=> 2-methylacetoacetyl-CoA(4-) + H+ + NADH | cytoplasm | 1.1.1.35 | (unknown gene and (HK42_RS06975 or HK42_RS18695 or WP_071526697.1 or HK42_RS14920)) or HK42_RS18695 or HK42_RS14920 or WP_071526697.1 or HK42_RS06975 | -
Fatty-Acid- Coenzyme A Ligase (Tetradecanoate) | ATP + CoA + tetradecanoate (n-C14:0) => AMP + Diphosphate + Tetradecanoyl-CoA (n-C14:0CoA) | cytoplasm | 6.2.1.3 | WP_002910904.1 or WP_004150815.1 or HK42_RS20640 | -
acyl-CoA dehydrogenase (tetradecanoyl-CoA) | FAD + Tetradecanoyl-CoA (n-C14:0CoA) <=> FADH2 + trans-Tetradec-2-enoyl-CoA | cytoplasm | 1.3.3.6, 1.3.8.7, 1.3.8.8 | WP_004151338.1 or HK42_RS23400 or HK42_RS23390 | -
3-hydroxyacyl-CoA dehydratase (3-hydroxytetradecanoyl-CoA) | (S)-3-Hydroxytetradecanoyl-CoA <=> H2O + trans-Tetradec-2-enoyl-CoA | cytoplasm | 4.2.1.17 | HK42_RS06975 or HK42_RS18695 | -
C160 Fatty Acid Activation | ATP + CoA + Hexadecanoate (n-C16:0) => AMP + Palmitoyl-CoA (n-C16:0CoA) + Diphosphate | cytoplasm | 6.2.1.3 | WP_004150815.1 or HK42_RS20640 or WP_002910904.1 | -
acyl-CoA dehydrogenase (hexadecanoyl-CoA) | FAD + Palmitoyl-CoA (n-C16:0CoA) <=> FADH2 + trans-Hexadec-2-enoyl-CoA | cytoplasm | 1.3.3.6, 1.3.8.7, 1.3.8.8 | WP_004151338.1 or HK42_RS23400 or HK42_RS23390 | -
3-hydroxyacyl-CoA dehydratase (3-hydroxyhexadecanoyl-CoA) | (S)-3-Hydroxyhexadecanoyl-CoA <=> H2O + trans-Hexadec-2-enoyl-CoA | cytoplasm | 4.2.1.17 | HK42_RS18695 or HK42_RS06975 | -
Fatty-Acid- Coenzyme A Ligase (Hexadecenoate) | ATP + CoA + Hexadecenoate (n-C16:1) <=> AMP + Hexadecenoyl-CoA (n-C16:1CoA) + Diphosphate | cytoplasm | - | WP_004150815.1 or HK42_RS20640 or WP_002910904.1 | -
C180 Fatty Acid Activation | ATP + CoA + octadecanoate (n-C18:0) => AMP + Diphosphate + Stearoyl-CoA (n-C18:0CoA) | cytoplasm | 6.2.1.3 | WP_004150815.1 or HK42_RS20640 or WP_002910904.1 | -
C181 Fatty Acid Activation | ATP + CoA + octadecenoate (n-C18:1) => AMP + Octadecenoyl-CoA (n-C18:1CoA) + Diphosphate | cytoplasm | 6.2.1.3 | WP_002910904.1 or WP_004150815.1 or HK42_RS20640 | -
fatty-acid--CoA ligase (ANTEISO15) | ATP + CoA + Fatty acid (Anteiso-C15:0) <=> fa4coa,Anteiso-C15:0 CoA Anteisopentadecanoyl-CoA + AMP + Diphosphate | cytoplasm | 6.2.1.3 | WP_002910904.1 or WP_004150815.1 or HK42_RS20640 | -
fatty-acid--CoA ligase (ANTEISO17) | ATP + CoA + Fatty acid (Anteiso-C17:0) <=> fa12coa,Anteiso-C17:0 CoA Anteisoheptadecanoyl-CoA + AMP + Diphosphate | cytoplasm | 6.2.1.3 | WP_004150815.1 or HK42_RS20640 or WP_002910904.1 | -
fatty-acid--CoA ligase (ISO14) | ATP + CoA + Fatty acid (Iso-C14:0) <=> AMP + fa1coa,Iso-C14:0 CoA Isotetradecanoyl-CoA + Diphosphate | cytoplasm | 6.2.1.3 | WP_002910904.1 or HK42_RS20640 or WP_004150815.1 | -
fatty-acid--CoA ligase (ISO15) | ATP + CoA + Fatty acid (Iso-C15:0) <=> AMP + fa3coa,Iso-C15:0 CoA Isopentadecanoyl-CoA + Diphosphate | cytoplasm | 6.2.1.3 | WP_002910904.1 or WP_004150815.1 or HK42_RS20640 | -
fatty-acid--CoA ligase (ISO16) | ATP + CoA + Fatty acid (iso-C16:0) <=> AMP + fa6coa,Iso-C16:0 CoA Isohexadecanoyl-CoA + Diphosphate | cytoplasm | 6.2.1.3 | WP_002910904.1 or HK42_RS20640 or WP_004150815.1 | -
fatty-acid--CoA ligase (ISO17) | ATP + CoA + Fatty acid (Iso-C17:0) <=> AMP + fa11coa, Iso-C17:0 CoA Isoheptadecanoyl-CoA + Diphosphate | cytoplasm | 6.2.1.3 | WP_002910904.1 or HK42_RS20640 or WP_004150815.1 | -
3-hydroxyacyl-CoA dehydrogenase (acetoacetyl-CoA) | Acetoacetyl-CoA + H+ + NADH <=> (S)-3-hydroxybutanoyl-CoA(4-) + NAD+ | cytoplasm | 1.1.1.35 | (unknown gene and (HK42_RS06975 or HK42_RS18695 or HK42_RS14920 or WP_071526697.1)) or HK42_RS06975 or HK42_RS18695 or WP_071526697.1 or HK42_RS14920 | -
3-hydroxyacyl-CoA dehydratase (3-hydroxybutanoyl-CoA) | (S)-3-hydroxybutanoyl-CoA(4-) <=> crotonoyl-CoA(4-) + H2O | cytoplasm | 4.2.1.17 | HK42_RS06975 or HK42_RS18695 | -
3-hydroxyacyl-CoA dehydrogenase (3-oxohexanoyl-CoA) | 3-Oxohexanoyl-CoA + H+ + NADH <=> (S)-3-Hydroxyhexanoyl-CoA + NAD+ | cytoplasm | 1.1.1.35 | (unknown gene and (HK42_RS06975 or HK42_RS14920 or WP_071526697.1 or HK42_RS18695)) or HK42_RS06975 or HK42_RS14920 or WP_071526697.1 or HK42_RS18695 | -
3-hydroxyacyl-CoA dehydrogenase (3-oxooctanoyl-CoA) | 3-Oxooctanoyl-CoA + H+ + NADH <=> (S)-3-Hydroxyoctanoyl-CoA + NAD+ | cytoplasm | 1.1.1.35 | (unknown gene and (HK42_RS14920 or WP_071526697.1 or HK42_RS18695 or HK42_RS06975)) or HK42_RS06975 or HK42_RS14920 or WP_071526697.1 or HK42_RS18695 | -
3-hydroxyacyl-CoA dehydrogenase (3-oxodecanoyl-CoA) | 3-Oxodecanoyl-CoA + H+ + NADH <=> (S)-3-Hydroxydecanoyl-CoA + NAD+ | cytoplasm | 1.1.1.35 | ((HK42_RS18695 or WP_071526697.1 or HK42_RS14920 or HK42_RS06975) and unknown gene) or HK42_RS18695 or HK42_RS14920 or WP_071526697.1 or HK42_RS06975 | -
3-hydroxyacyl-CoA dehydrogenase (3-oxododecanoyl-CoA) | 3-Oxododecanoyl-CoA + H+ + NADH <=> (S)-3-Hydroxydodecanoyl-CoA + NAD+ | cytoplasm | 1.1.1.35 | ((HK42_RS14920 or WP_071526697.1 or HK42_RS18695 or HK42_RS06975) and unknown gene) or HK42_RS06975 or HK42_RS18695 or WP_071526697.1 or HK42_RS14920 | -
3-hydroxyacyl-CoA dehydrogenase (3-oxotetradecanoyl-CoA) | 3-Oxotetradecanoyl-CoA + H+ + NADH <=> (S)-3-Hydroxytetradecanoyl-CoA + NAD+ | cytoplasm | 1.1.1.35 | ((HK42_RS18695 or HK42_RS14920 or WP_071526697.1 or HK42_RS06975) and unknown gene) or HK42_RS18695 or WP_071526697.1 or HK42_RS14920 or HK42_RS06975 | -
3-hydroxyacyl-CoA dehydrogenase (3-oxohexadecanoyl-CoA) | 3-oxopalmitoyl-CoA(4-) + H+ + NADH <=> (S)-3-Hydroxyhexadecanoyl-CoA + NAD+ | cytoplasm | 1.1.1.35 | (unknown gene and (HK42_RS18695 or HK42_RS14920 or WP_071526697.1 or HK42_RS06975)) or HK42_RS06975 or WP_071526697.1 or HK42_RS14920 or HK42_RS18695 | -
3-hydroxyadipyl-CoA dehydrogenase (NADH) | (3S)-3-Hydroxyadipyl-CoA + NAD+ => H+ + NADH + 3-Oxoadipyl-CoA | cytoplasm | 1.1.1.35 | ((HK42_RS06975 or HK42_RS18695 or HK42_RS14920 or WP_071526697.1) and unknown gene) or HK42_RS06975 or HK42_RS18695 or WP_071526697.1 or HK42_RS14920 | -
Palmitoyl Coenzyme A Hydrolase | docosanoylcoa + H2O <=> CoA + Behenic acid + H+ | cytoplasm | - | WP_020803304.1 or HK42_RS05895 or WP_004151123.1 or HK42_RS21470 | -
Palmitoyl Coenzyme A Hydrolase | H2O + tetracosanoyl-CoA (n-C24:0CoA) <=> CoA + H+ + lignocerate | cytoplasm | 3.1.2.2 | WP_020803304.1 or HK42_RS21470 or WP_004151123.1 or HK42_RS05895 | -
RE3237 | H2O + nervonyl coenzyme A <=> CoA + H+ + nervonate | cytoplasm | - | WP_020803304.1 or HK42_RS21470 or WP_004151123.1 or HK42_RS05895 | -
RE3238 | 11-cis-eicosenoyl-CoA + H2O <=> Eicosenoic acid + CoA + H+ | cytoplasm | - | HK42_RS21470 or HK42_RS05895 or WP_004151123.1 or WP_020803304.1 | -
RE3239 | cis-13-docosenoyl-CoA + H2O <=> CoA + docosenoic acid (C22:1) + H+ | cytoplasm | - | HK42_RS21470 or HK42_RS05895 or WP_004151123.1 or WP_020803304.1 | -

Genes: HK42_RS03795, HK42_RS12630, HK42_RS08370, HK42_RS00700, HK42_RS24590, HK42_RS21360, HK42_RS03785, HK42_RS03805, HK42_RS18740, HK42_RS23400, WP_004151338.1, HK42_RS23390, HK42_RS11330, HK42_RS06975, HK42_RS18695, WP_002910904.1, WP_004150815.1, HK42_RS20640, HK42_RS14920, WP_071526697.1, WP_020803304.1, HK42_RS05895, WP_004151123.1, HK42_RS21470